AGORA2 Acinetobacter baumannii WM99c: genome-scale metabolic model of Acinetobacter baumannii WM99c (version 2.01)
AGORA2 reconstructs the metabolism of human-associated microbes: drafts from KBase/ModelSEED refined with the DEMETER pipeline (Heinken et al. 2023, PMID 36658342).

The model has 1552 reactions, 1351 metabolites and 816 genes. Metabolites by compartment: cytosol 1067, extracellular space 142, periplasm 142.

Subsystems (reactions, genes):
- Transport, periplasmatic: 305, 0
- Glycerophospholipid metabolism: 182, 24
- Exchange/demand reaction: 156, 105
- Fatty acid synthesis: 131, 27
- Nucleotide interconversion: 56, 36
- Valine, leucine, and isoleucine metabolism: 36, 46
- Cell wall biosynthesis: 34, 19
- Lipopolysaccharide biosynthesis: 30, 10
- Arginine and proline metabolism: 26, 32
- Glycolysis/gluconeogenesis: 25, 36
- Folate metabolism: 24, 21
- Methionine and cysteine metabolism: 22, 25
- Glycine, serine, alanine, and threonine metabolism: 21, 27
- Ubiquinone and other terpenoid-quinone biosynthesis: 20, 8
- Citric acid cycle: 19, 22
- NAD metabolism: 19, 19
- Reactions with no subsystem: 19, 7
- Pyruvate metabolism: 18, 27
- Peptide metabolism: 18, 6
- Phenylalanine metabolism: 18, 25
- Histidine metabolism: 17, 24
- Pentose phosphate pathway: 16, 14
- Biotin metabolism: 15, 8
- Terpenoid backbone biosynthesis: 14, 8
- Glyoxylate and dicarboxylate metabolism: 14, 17
- Vitamin B12 metabolism: 13, 8
- Thiamine metabolism: 13, 14
- Vitamin B2 metabolism: 13, 13
- Butanoate metabolism: 12, 24
- Purine catabolism: 12, 12
- Purine synthesis: 12, 11
- Benzoate degradation: 11, 18
- Tryptophan metabolism: 11, 21
- CoA synthesis: 11, 8
- Alanine and aspartate metabolism: 11, 20
- Lysine metabolism: 10, 18
- Vitamin B6 metabolism: 10, 9
- Glutamate metabolism: 10, 13
- Aminosugar metabolism: 9, 10
- Pyrimidine synthesis: 9, 18
- Heme synthesis: 9, 8
- Tyrosine metabolism: 8, 13
- Propanoate metabolism: 8, 10
- Fatty acid oxidation: 8, 11
- Sulfur metabolism: 8, 13
- Pyrimidine catabolism: 8, 5
- Glutathione metabolism: 7, 11
- Urea cycle: 7, 9
- Drug metabolism: 6, 2
- Beta-alanine metabolism: 5, 10
- Unassigned: 5, 4
- Pentose and glucuronate interconversions: 4, 6
- Naphthalene degradation: 4, 2
- Others: 4, 8
- Tetrahydrobiopterin metabolism: 3, 3
- Cholesterol metabolism: 3, 2
- Fructose and mannose metabolism: 3, 4
- Nucleotide salvage pathway: 3, 2
- Inositol phosphate metabolism: 3, 1
- Nitrogen metabolism: 3, 2
- ROS detoxification: 3, 9
- Polycyclic aromatic hydrocarbon degradation: 2, 1
- Nucleotide sugar metabolism: 2, 0
- Galactose metabolism: 2, 3
- tRNA Charging: 2, 2
- Carbon fixation pathways in prokaryotes: 1, 5
- Aminobenzoate degradation: 1, 1
- Phosphonate and phosphinate metabolism: 1, 1
- Ascorbate and aldarate metabolism: 1, 1
- Miscellaneous: 1, 2
- Biosynthesis of siderophore group nonribosomal peptides: 1, 1
- Transport, extracellular: 1, 1
- Aminophosphonate metabolism: 1, 1
- Oxidative phosphorylation: 1, 1
- Starch and sucrose metabolism: 1, 1